One subsystem of Ochrobactrum_A_rhizosphaerae_MAG_02_testmultiplegenomes (TheMEMOLab/SalmonMicrobialGenomeAtlas_SMGA), a genome-scale metabolic model of an organism or community that the file does not name: 19 reactions and 27 genes.
The model file names no subsystems; reactions are grouped by the subsystem or pathway that their identifiers have in BiGG, VMH, KEGG or MetaCyc, so a group may be only a fragment of its pathway.

1. ATP D ribose 5 phosphotransferase, EC 2.7.1.15
   ATP + D-Ribose -> H+ + ADP + Alpha-D-Ribose 5-phosphate  (cytosol)
   Genes: Ochrobactrum_A_rhizosphaerae_MAG_02__testmultiplegenomes.RAST.CDS.2402 or Ochrobactrum_A_rhizosphaerae_MAG_02__testmultiplegenomes.RAST.CDS.3524 or Ochrobactrum_A_rhizosphaerae_MAG_02__testmultiplegenomes.RAST.CDS.2438 or Ochrobactrum_A_rhizosphaerae_MAG_02__testmultiplegenomes.RAST.CDS.1575

2. ATP D ribose 5 phosphate diphosphotransferase, EC 2.7.6.1
   ATP + Alpha-D-Ribose 5-phosphate <-> H+ + AMP + 5-Phospho-alpha-D-ribose 1-diphosphate  (cytosol)
   Genes: Ochrobactrum_A_rhizosphaerae_MAG_02__testmultiplegenomes.RAST.CDS.3049

3. D ribose 5 phosphate aldose ketose isomerase, EC 5.3.1.6
   Alpha-D-Ribose 5-phosphate <-> D-Ribulose 5-phosphate  (cytosol)
   Genes: Ochrobactrum_A_rhizosphaerae_MAG_02__testmultiplegenomes.RAST.CDS.1274

4. Sedoheptulose 7 phosphate D glyceraldehyde 3 phosphate glycolaldehyde transferase, EC 2.2.1.1
   Glyceraldehyde 3-phosphate + Sedoheptulose 7-phosphate <-> Alpha-D-Ribose 5-phosphate + D-Xylulose 5-phosphate  (cytosol)
   Genes: Ochrobactrum_A_rhizosphaerae_MAG_02__testmultiplegenomes.RAST.CDS.733

5. 2 deoxy D ribose 5 phosphate acetaldehyde lyase D glyceraldehyde 3 phosphate forming, EC 4.1.2.4
   2-Deoxy-D-ribose 5-phosphate <-> Acetaldehyde + Glyceraldehyde 3-phosphate  (cytosol)
   Genes: Ochrobactrum_A_rhizosphaerae_MAG_02__testmultiplegenomes.RAST.CDS.2439

6. sedoheptulose 7 phosphate D glyceraldehyde 3 phosphate glyceronetransferase, EC 2.2.1.2
   Glyceraldehyde 3-phosphate + Sedoheptulose 7-phosphate <-> D-Fructose 6-phosphate + D-Erythrose 4-phosphate  (cytosol)
   Genes: Ochrobactrum_A_rhizosphaerae_MAG_02__testmultiplegenomes.RAST.CDS.814

7. D Glucono 1 5 lactone lactonohydrolase, EC 3.1.1.17
   H2O + D Glucono 1 5 lactone -> H+ + D-Gluconate  (cytosol)
   Genes: Ochrobactrum_A_rhizosphaerae_MAG_02__testmultiplegenomes.RAST.CDS.3382 or Ochrobactrum_A_rhizosphaerae_MAG_02__testmultiplegenomes.RAST.CDS.3420 or Ochrobactrum_A_rhizosphaerae_MAG_02__testmultiplegenomes.RAST.CDS.2838

8. D gluconate hydro lyase 2 dehydro 3 deoxy D gluconate forming, EC 4.2.1.140, 4.2.1.39
   D-Gluconate -> H2O + 2-Dehydro-3-deoxy-D-gluconate  (cytosol)
   Genes: Ochrobactrum_A_rhizosphaerae_MAG_02__testmultiplegenomes.RAST.CDS.1806 or Ochrobactrum_A_rhizosphaerae_MAG_02__testmultiplegenomes.RAST.CDS.3381

9. ATP 2 dehydro 3 deoxy D gluconate 6 phosphotransferase, EC 2.7.1.178, 2.7.1.45
   ATP + 2-Dehydro-3-deoxy-D-gluconate -> H+ + ADP + 2-Dehydro-3-deoxy-D-gluconate 6-phosphate  (cytosol)
   Genes: Ochrobactrum_A_rhizosphaerae_MAG_02__testmultiplegenomes.RAST.CDS.1307

10. 2 dehydro 3 deoxy D gluconate 6 phosphate D glyceraldehyde 3 phosphate lyase, EC 4.1.2.-, 4.1.2.14
   2-Dehydro-3-deoxy-D-gluconate 6-phosphate -> Pyruvate + Glyceraldehyde 3-phosphate  (cytosol)
   Genes: Ochrobactrum_A_rhizosphaerae_MAG_02__testmultiplegenomes.RAST.CDS.1904 or Ochrobactrum_A_rhizosphaerae_MAG_02__testmultiplegenomes.RAST.CDS.1073

11. ATP D Gluconate 6 phosphotransferase, EC 2.7.1.12
   ATP + D-Gluconate -> H+ + ADP + 6-Phospho-D-gluconate  (cytosol)
   Genes: Ochrobactrum_A_rhizosphaerae_MAG_02__testmultiplegenomes.RAST.CDS.568

12. 6 phospho D gluconate NADP plus 2 oxidoreductase decarboxylating, EC 1.1.1.351, 1.1.1.44
   NADP+ + 6-Phospho-D-gluconate -> CO2 + NADPH + D-Ribulose 5-phosphate  (cytosol)
   Genes: Ochrobactrum_A_rhizosphaerae_MAG_02__testmultiplegenomes.RAST.CDS.510 or Ochrobactrum_A_rhizosphaerae_MAG_02__testmultiplegenomes.RAST.CDS.510

13. 6 Phospho D gluconate hydro lyase2 dehydro 3 deoxy 6 phospho D gluconate forming, EC 4.2.1.12
   6-Phospho-D-gluconate -> H2O + 2-Dehydro-3-deoxy-D-gluconate 6-phosphate  (cytosol)
   Genes: Ochrobactrum_A_rhizosphaerae_MAG_02__testmultiplegenomes.RAST.CDS.3267

14. 6 Phospho D gluconate hydro lyase2 dehydro 3 deoxy 6 phospho D gluconate forming, EC 4.2.1.12
   6-Phospho-D-gluconate -> H2O + 2-Dehydro-3-deoxy-D-galactonate 6-phosphate  (cytosol)
   Genes: Ochrobactrum_A_rhizosphaerae_MAG_02__testmultiplegenomes.RAST.CDS.3267

15. D Gluconate acceptor 2 oxidoreductase, EC 1.1.99.3
   H+ + FAD + D-Gluconate <-> FADH2 + 2-Dehydro-D-gluconate  (cytosol)
   Genes: Ochrobactrum_A_rhizosphaerae_MAG_02__testmultiplegenomes.RAST.CDS.1786 or Ochrobactrum_A_rhizosphaerae_MAG_02__testmultiplegenomes.RAST.CDS.1785 or Ochrobactrum_A_rhizosphaerae_MAG_02__testmultiplegenomes.RAST.CDS.1787

16. 6 Phospho D glucono 1 5 lactone lactonohydrolase, EC 3.1.1.31
   H2O + 6-phospho-D-glucono-1,5-lactone -> H+ + 6-Phospho-D-gluconate  (cytosol)
   Genes: Ochrobactrum_A_rhizosphaerae_MAG_02__testmultiplegenomes.RAST.CDS.3268 or Ochrobactrum_A_rhizosphaerae_MAG_02__testmultiplegenomes.RAST.CDS.2644

17. R02750, EC 2.7.1.15
   H+ + ADP + 2-Deoxy-D-ribose 5-phosphate <-> ATP + Deoxyribose  (cytosol)
   Genes: Ochrobactrum_A_rhizosphaerae_MAG_02__testmultiplegenomes.RAST.CDS.1575 or Ochrobactrum_A_rhizosphaerae_MAG_02__testmultiplegenomes.RAST.CDS.2438 or Ochrobactrum_A_rhizosphaerae_MAG_02__testmultiplegenomes.RAST.CDS.3524 or Ochrobactrum_A_rhizosphaerae_MAG_02__testmultiplegenomes.RAST.CDS.2402

18. ATP ribose 1 5 bisphosphate phosphotransferase, EC 2.7.4.23
   ATP + D-Ribose 1,5-bisphosphate -> H+ + ADP + 5-Phospho-alpha-D-ribose 1-diphosphate  (cytosol)
   Genes: Ochrobactrum_A_rhizosphaerae_MAG_02__testmultiplegenomes.RAST.CDS.1935

19. ATP R glycerate 2 phosphotransferase, EC 2.7.1.-, 2.7.1.165, 2.7.1.31
   ATP + glyc_R -> H+ + ADP + D-Glycerate 2-phosphate  (cytosol)
   Genes: Ochrobactrum_A_rhizosphaerae_MAG_02__testmultiplegenomes.RAST.CDS.862

Subsystem: Pentose phosphate pathway